One subsystem of 1653434.9 (emmamglass/ProbioticsAndWomensHealth), a genome-scale metabolic model of Sellimonas intestinalis: 76 reactions and 103 genes.
The model file names no subsystems; reactions are grouped by the subsystem or pathway that their identifiers have in BiGG, VMH, KEGG or MetaCyc, so a group may be only a fragment of its pathway.
The model names genes by KEGG entries, such as cthd:CDO33_11130. These are probably homologs, not this organism's own genes.

1. 3.6.4.9-RXN, EC 3.6.1.15, 3.6.1.3, 3.6.1.5
   H2O + ATP => ADP + Phosphate + H+  (cytosol)
   Genes: cthd:CDO33_11130 or msv:Mesil_0133 or mfun:GXM21_07690 or ccb:Clocel_1523 or dsy:DSY0154 or jlv:G3257_22520 or aaxa:NCTC10138_00241 or saf:SULAZ_1426 or cbae:COR50_00485 or dvl:Dvul_0060 or acac:EYQ97_08600 or law:LACWKB8_0721

2. Sulfate Adenylyltransferase, EC 2.7.7.4
   PPi + APS => Sulfate + ATP  (cytosol)
   Genes: nio:NITINOP_1277 or rpb:RPB_1042 or pcay:FRD00_13355 or bju:BJ6T_83700 or brk:CWS35_01960 or cad:Curi_c25190 or gbm:Gbem_1629 or boi:BLM15_06860 or sno:Snov_3279 or ksc:CD178_02331 or ckl:CKL_1795

3. Adenylylsulfate Kinase, EC 2.7.1.25
   ATP + APS <=> 3-phosphoadenylylsulfate + ADP + H+  (cytosol)
   Genes: nio:NITINOP_1277 or rpb:RPB_1042 or pcay:FRD00_13355 or bju:BJ6T_83700 or brk:CWS35_01960 or cad:Curi_c25190 or boi:BLM15_06860 or sno:Snov_3279 or ksc:CD178_02331

4. Gtp Diphosphokinase, EC 2.7.6.5
   GTP + ATP <=> AMP + Guanosine 5'-triphosphate,3'-diphosphate + 2 H+  (cytosol)
   Genes: rto:RTO_09410 or cbol:CGC65_24730 or nth:Nther_1288 or csci:HDCHBGLK_00256 or cpro:CPRO_04790 or csci:HDCHBGLK_03415

5. Guanosine-5'-Triphosphate,3'-Diphosphate Pyrophosphatase, EC 3.6.1.11, 3.6.1.40
   H2O + Guanosine 5'-triphosphate,3'-diphosphate => Phosphate + H+ + Guanosine 3',5'-bis(diphosphate)  (cytosol)
   Genes: tid:Thein_0147

6. Guanosine-3',5'-bis(diphosphate) 3'-pyrophosphohydrolase, EC 3.1.7.2
   Guanosine 3',5'-bis(diphosphate) + H2O => PPi + GDP  (cytosol)
   Genes: nth:Nther_1288 or csci:HDCHBGLK_00256 or csci:HDCHBGLK_03415

7. Adenylate Cyclase, Nucleus, EC 4.6.1.1
   ATP => cAMP + PPi + H+  (cytosol)
   Genes: emx:FKV68_21460 or len:LEP3755_10520 or aba:Acid345_2395 or sulr:B649_05835 or rrs:RoseRS_2694 or lbo:LBWT_16550 or rgn:RGna_17350 or smon:AWR27_17165 or pos:DT070_08475 or mtun:MTUNDRAET4_3141 or dar:Daro_1897 or ter:Tery_3412 or arp:NIES39_E02730 or lfs:HFV01_24045 or bof:FQV39_14950

8. Adenosine 3',5'-Phosphate 5'-Nucleotidohydrolase, Nucleus, EC 3.1.4.17, 3.1.4.53
   H2O + cAMP => AMP + H+  (cytosol)
   Genes: ccoh:SAMEA4530647_0482

9. Guanylate Cyclase, Nucleus, EC 4.6.1.1, 4.6.1.2
   GTP => cGMP + PPi + H+  (cytosol)
   Genes: emx:FKV68_21460 or len:LEP3755_10520 or aba:Acid345_2395 or sulr:B649_05835 or rrs:RoseRS_2694 or lbo:LBWT_16550 or rgn:RGna_17350 or smon:AWR27_17165 or pos:DT070_08475 or mtun:MTUNDRAET4_3141 or dar:Daro_1897 or ter:Tery_3412 or arp:NIES39_E02730 or lfs:HFV01_24045 or bof:FQV39_14950

10. 1-(5'-Phosphoribosyl)-5-Amino-4-Imidazolecarboxamide:Pyrophosphate Phosphoribosyltransferase, EC 2.4.2.7
   5-Amino-4-imidazolecarboxyamide + PRPP => AICAR + PPi + H+  (cytosol)
   Genes: syf:Synpcc7942_2454

11. 6-N-(1,2-Dicarboxyethyl)Amp Amp-Lyase, EC 4.3.2.2
   SAICAR <=> Fumarate + AICAR  (cytosol)
   Genes: csci:HDCHBGLK_02780

12. 6-N-(1,2-dicarboxyethyl)AMP AMP-lyase, EC 4.3.2.2
   Adenylosuccinate <=> AMP + Fumarate  (cytosol)
   Genes: csci:HDCHBGLK_02780

13. 10-Formyltetrahydrofolate:5'-phosphoribosyl-5-amino-4-, EC 2.1.2.3
   10-Formyltetrahydrofolate + AICAR <=> Tetrahydrofolate + FAICAR  (cytosol)
   Genes: rto:RTO_29270

14. Phosphoribosylglycinamide Formyltransferase, EC 2.1.2.2
   10-Formyltetrahydrofolate + GAR <=> H+ + Tetrahydrofolate + N-Formyl-GAR  (cytosol)
   Genes: rgn:RGna_07705

15. Phosphoribosylformylglycinamidine Synthase, EC 6.3.5.3
   N-Formyl-GAR + H2O + ATP + L-Glutamine => ADP + Phosphate + L-Glutamate + H+ + 5'-Phosphoribosylformylglycinamidine  (cytosol)
   Genes: csci:HDCHBGLK_03346

16. Phosphoribosylformylglycinamidine Cyclo-Ligase, EC 6.3.3.1
   5'-Phosphoribosylformylglycinamidine + ATP <=> AIR + ADP + Phosphate + H+  (cytosol)
   Genes: rgn:RGna_07710 or bpro:PMF13cell1_05378 or ruk:A4V00_16220 or clt:CM240_2724 or erm:EYR00_11420

17. IMP 1,2-hydrolase (decyclizing), EC 2.1.2.3, 3.5.4.10
   FAICAR => H2O + IMP  (cytosol)
   Genes: csci:HDCHBGLK_02153 or rto:RTO_29270

18. ADENYLOSUCCINATE-SYNTHASE-RXN, EC 6.3.4.4
   IMP + GTP + L-Aspartate => GDP + Adenylosuccinate + Phosphate + 2 H+  (cytosol)
   Genes: rgn:RGna_01205

19. IMP dehydrogenase, EC 1.1.1.205
   H2O + NAD + IMP <=> XMP + NADH + H+  (cytosol)
   Genes: pgq:FK545_07360 or adg:Adeg_1137 or rto:RTO_15710

20. Xanthosine 5'-Phosphate Phosphohydrolase, EC 3.1.3.5
   H2O + XMP => Xanthosine + Phosphate  (cytosol)
   Genes: elm:ELI_2095 or bana:BARAN1_0251 or mdv:C5Q96_06450 or sgo:SGO_0096

21. RXN0-363, EC 3.2.2.1, 3.2.2.8
   H2O + Xanthosine <=> D-Ribose + XAN  (cytosol)
   Genes: rgn:RGna_03470

22. Xanthine Dehydrogenase, EC 1.1.1.204, 1.17.1.4
   XAN + H2O + NAD <=> Urate + NADH + H+  (cytosol)
   Genes: bsu:BSU32510 or mtho:MOTHE_c19970

23. Urate,Nadh:Oxygen Oxidoreductase (5-Hydroxyisourate Forming), EC 1.14.13.113
   NADH + O2 + H+ + Urate => 5-Hydroxyisourate + H2O + NAD  (cytosol)
   Genes: kgy:EHF36_08190

24. Hypoxanthine:Nad+ Oxidoreductase, EC 1.17.1.4
   HYXN + H2O + NAD <=> NADH + H+ + XAN  (cytosol)
   Genes: bsu:BSU32510 or mtho:MOTHE_c19970

25. Xanthosine:Orthophosphate Ribosyltransferase, EC 2.4.2.-, 2.4.2.1
   XAN + Ribose 1-phosphate => Phosphate + Xanthosine  (cytosol)
   Genes: blab:EYS05_07315

26. Xmp:Pyrophosphate Phosphoribosyltransferase, EC 2.4.2.22, 2.4.2.8
   PRPP + XAN => PPi + H+ + XMP  (cytosol)
   Genes: rob:CK5_20980 or csci:HDCHBGLK_01302

27. Gmp Synthetase, EC 6.3.4.1, 6.3.5.2
   ATP + NH3 + XMP => PPi + AMP + 3 H+ + GMP  (cytosol)
   Genes: ehl:EHLA_2614

28. 5'-AMP nucleotidase, EC 3.1.3.5
   H2O + GMP <=> Guanosine + Phosphate  (cytosol)
   Genes: elm:ELI_2095 or bana:BARAN1_0251 or mdv:C5Q96_06450 or sgo:SGO_0096

29. Guanosine ribohydrolase, EC 3.2.2.1
   H2O + Guanosine <=> Guanine + beta-D-Ribofuranose  (cytosol)
   Genes: rgn:RGna_03470

30. Diphosphate 5-Phospho-Alpha-D-Ribosyltransferase, EC 2.4.2.22, 2.4.2.7, 2.4.2.8
   Guanine + PRPP => GMP + PPi + H+  (cytosol)
   Genes: syf:Synpcc7942_2454 or rob:CK5_20980 or csci:HDCHBGLK_01302

31. Guanylate Kinase, EC 2.7.4.8
   ATP + H+ + GMP <=> ADP + GDP  (cytosol)
   Genes: rgn:RGna_02200 or csci:HDCHBGLK_01009

32. Deoxyguanosine:orthophosphate ribosyltransferase, EC 2.4.2.1, 2.4.2.4
   deoxyribose-1-phosphate + Guanine => Phosphate + Deoxyguanosine  (cytosol)
   Genes: blab:EYS05_07315

33. dGTP triphosphohydrolase, EC 3.1.5.1
   dGTP + H2O <=> Deoxyguanosine + Triphosphate + H+  (cytosol)
   Genes: csci:HDCHBGLK_00925

34. Purine Nucleoside Phosphorylase, EC 2.4.2.1, 2.4.2.15
   Guanine + Ribose 1-phosphate => Phosphate + Guanosine  (cytosol)
   Genes: blab:EYS05_07315

35. Inosinase, EC 3.2.2.1, 3.2.2.2
   H2O + Inosine <=> HYXN + beta-D-Ribofuranose  (cytosol)
   Genes: rgn:RGna_03470

36. Inosine:Phosphate Alpha-D-Ribosyltransferase, EC 2.4.2.1, 2.4.2.15
   HYXN + Ribose 1-phosphate => Phosphate + Inosine  (cytosol)
   Genes: blab:EYS05_07315

37. 5'-AMP nucleotidase, EC 3.1.3.5, 3.1.3.99
   H2O + IMP <=> Inosine + Phosphate  (cytosol)
   Genes: elm:ELI_2095 or bana:BARAN1_0251 or mdv:C5Q96_06450 or sgo:SGO_0096

38. Adenosine Deaminase, EC 3.5.4.4
   H2O + H+ + Adenosine <=> NH3 + Inosine  (cytosol)
   Genes: rto:RTO_23430

39. Deoxyinosine:orthophosphate ribosyltransferase, EC 2.4.2.1, 2.4.2.4
   HYXN + deoxyribose-1-phosphate => Deoxyinosine + Phosphate  (cytosol)
   Genes: blab:EYS05_07315

40. Deoxyadenosine Aminohydrolase, EC 3.5.4.4
   H2O + H+ + Deoxyadenosine <=> NH3 + Deoxyinosine  (cytosol)
   Genes: rto:RTO_23430

41. Adenine aminohydrolase, EC 3.5.4.2
   H2O + H+ + Adenine <=> NH3 + HYXN  (cytosol)
   Genes: rgn:RGna_06030 or rgn:RGna_06035

42. Hypoxanthine Phosphoribosyltransferase, EC 2.4.2.8
   PRPP + HYXN => PPi + H+ + IMP  (cytosol)
   Genes: csci:HDCHBGLK_01302

43. N-Ribosyladenine Ribohydrolase, EC 3.2.2.1, 3.2.2.7
   H2O + Adenosine <=> Adenine + beta-D-Ribofuranose  (cytosol)
   Genes: rgn:RGna_03470

44. ADENPRIBOSYLTRAN-RXN, EC 2.4.2.7, 2.4.2.8
   Adenine + PRPP => PPi + AMP + H+  (cytosol)
   Genes: syf:Synpcc7942_2454 or csci:HDCHBGLK_01302

45. Purine Nucleoside Phosphorylase, EC 2.4.2.1
   Phosphate + Adenosine <=> Adenine + Ribose 1-phosphate  (cytosol)
   Genes: blab:EYS05_07315

46. Deoxyadenosine:orthophosphate ribosyltransferase, EC 2.4.2.1
   Adenine + deoxyribose-1-phosphate => Phosphate + Deoxyadenosine  (cytosol)
   Genes: blab:EYS05_07315

47. GMP synthase, EC 6.3.5.2
   H2O + ATP + L-Glutamine + XMP => PPi + AMP + L-Glutamate + 3 H+ + GMP  (cytosol)
   Genes: ehl:EHLA_2614

48. Allantoinase, EC 3.5.2.5
   (S)-(+)-allantoin + H2O => Allantoate + H+  (cytosol)
   Genes: cbol:CGC65_17105 or cbol:CGC65_17095

49. Allantoate deiminase, EC 3.5.3.9
   H2O + 2 H+ + Allantoate <=> CO2 + NH3 + Ureidoglycine  (cytosol)
   Genes: cbol:CGC65_17050

50. Ureidoglycine Aminohydrolase, EC 3.5.3.-, 3.5.3.26
   Ureidoglycine + H2O => NH3 + Ureidoglycolate  (cytosol)
   Genes: lacy:A4V08_02870

51. (S)-Ureidoglycolate:NADP+ oxidoreductase, EC 1.1.1.154
   Ureidoglycolate + NADP <=> Oxalurate + NADPH + H+  (cytosol)
   Genes: lacy:A4V08_02865

52. (S)-Ureidoglycolate:NAD+ oxidoreductase, EC 1.1.1.154, 1.1.1.350
   NAD + Ureidoglycolate <=> Oxalurate + NADH + H+  (cytosol)
   Genes: lacy:A4V08_02865

53. 5'-Nucleotidase, EC 3.1.3.5
   H2O + AMP => Adenosine + Phosphate  (cytosol)
   Genes: elm:ELI_2095 or bana:BARAN1_0251 or mdv:C5Q96_06450 or sgo:SGO_0096

54. 2'-Deoxyadenosine 5'-monophosphate phosphohydrolase, EC 3.1.3.5
   dAMP + H2O => Deoxyadenosine + Phosphate  (cytosol)
   Genes: elm:ELI_2095 or bana:BARAN1_0251 or mdv:C5Q96_06450 or sgo:SGO_0096

55. GTP:pyruvate 2-O-phosphotransferase, EC 2.7.1.40
   GDP + Phosphoenolpyruvate + H+ <=> Pyruvate + GTP  (cytosol)
   Genes: csci:HDCHBGLK_02898

56. dATP:pyruvate O2-phosphotransferase, EC 2.7.1.40
   dGDP + Phosphoenolpyruvate + H+ <=> Pyruvate + dGTP  (cytosol)
   Genes: csci:HDCHBGLK_02898

57. dATP:pyruvate 2-O-phosphotransferase, EC 2.7.1.40
   dADP + Phosphoenolpyruvate + H+ <=> dATP + Pyruvate  (cytosol)
   Genes: csci:HDCHBGLK_02898

58. 2'-Deoxyguanosine 5'-triphosphate diphosphohydrolase, EC 3.6.1.-, 3.6.1.19
   H2O + dGTP => PPi + 2 H+ + dGMP  (cytosol)
   Genes: carg:RSJ17_20490 or rgn:RGna_07980 or ntr:B0W44_04475 or pbq:C3V37_07720

59. 2'-Deoxyguanosine 5'-monophosphate phosphohydrolase, EC 3.1.3.5
   dGMP + H2O => Phosphate + Deoxyguanosine  (cytosol)
   Genes: elm:ELI_2095 or bana:BARAN1_0251 or mdv:C5Q96_06450 or sgo:SGO_0096

60. Dgmp Phosphotransferase, EC 2.7.4.12, 2.7.4.8
   ATP + H+ + dGMP <=> ADP + dGDP  (cytosol)
   Genes: rgn:RGna_02200 or csci:HDCHBGLK_01009

61. 2'-Deoxyguanosine 5'-diphosphate:oxidized-thioredoxin, EC 1.17.4.1
   GDP + trdrd <=> H2O + dGDP + trdox  (cytosol)
   Genes: saf:SULAZ_0115 or bvu:BVU_3098

62. 2'-Deoxyadenosine 5'-diphosphate:oxidized-thioredoxin, EC 1.17.4.1
   ADP + trdrd <=> H2O + dADP + trdox  (cytosol)
   Genes: saf:SULAZ_0115 or bvu:BVU_3098

63. Atp:Damp Phosphotransferase, EC 2.7.4.11, 2.7.4.3
   ATP + H+ + dAMP <=> ADP + dADP  (cytosol)
   Genes: csci:HDCHBGLK_00514

64. 2'-Deoxyinosine-5'-triphosphate pyrophosphohydrolase, EC 3.6.1.-, 3.6.1.19
   dITP + H2O => dIMP + PPi + 2 H+  (cytosol)
   Genes: carg:RSJ17_20490 or rgn:RGna_07980 or ntr:B0W44_04475 or pbq:C3V37_07720

65. XTP pyrophosphohydrolase, EC 3.6.1.-, 3.6.1.19, 3.6.1.66
   XTP + H2O => PPi + 2 H+ + XMP  (cytosol)
   Genes: carg:RSJ17_20490 or rgn:RGna_07980 or ntr:B0W44_04475 or pbq:C3V37_07720

66. GTP diphosphohydrolase (diphosphate-forming), EC 3.6.1.19, 3.6.1.8
   H2O + GTP => PPi + 2 H+ + GMP  (cytosol)
   Genes: carg:RSJ17_20490 or rgn:RGna_07980 or ntr:B0W44_04475 or pbq:C3V37_07720

67. Inosine 5'-triphosphate pyrophosphohydrolase, EC 3.6.1.-, 3.6.1.19, 3.6.1.8
   ITP + H2O => PPi + 2 H+ + IMP  (cytosol)
   Genes: carg:RSJ17_20490 or rgn:RGna_07980 or ntr:B0W44_04475 or pbq:C3V37_07720

68. ATP:carbamate phosphotransferase, EC 2.7.2.2
   ADP + 2 H+ + Carbamoylphosphate => ATP + CO2 + NH3  (cytosol)
   Genes: csci:HDCHBGLK_00266 or cbol:CGC65_17065

69. APS:ATP adenylyltransferase, EC 2.7.7.53
   ATP + APS => AppppA + Sulfate + H+  (cytosol)
   Genes: tlt:OCC_09334 or bcv:Bcav_1499

70. ADP:ATP adenylyltransferase, EC 2.7.7.53
   ATP + ADP => Phosphate + H+ + AppppA  (cytosol)
   Genes: tlt:OCC_09334 or bcv:Bcav_1499

71. Adp-Ribose Pyrophosphatase, EC 3.6.1.-, 3.6.1.13, 3.6.1.21
   ADPribose + H2O => AMP + 2 H+ + ribose-5-phosphate  (cytosol)
   Genes: mla:Mlab_0185 or rgn:RGna_04770

72. 5-carboxyamino-1-(5-phospho-D-ribosyl)imidazole carboxymutase, EC 5.4.99.18
   5'-Phosphoribosyl-4-carboxy-5-aminoimidazole => 5-phosphoribosyl-5-carboxyaminoimidazole + H+  (cytosol)
   Genes: csci:HDCHBGLK_02216

73. Glutamine Ribosylpyrophosphate 5-Phosphate Amidotransferase, EC 2.4.2.14
   H2O + L-Glutamine + PRPP => PPi + L-Glutamate + H+ + 5-Phosphoribosylamine  (cytosol)
   Genes: bpro:PMF13cell1_01493 or csci:HDCHBGLK_01731

74. Phosphoribosylglycinamide Synthetase, EC 6.3.4.13
   5-Phosphoribosylamine + ATP + Glycine => GAR + ADP + Phosphate + H+  (cytosol)
   Genes: rgn:RGna_07700

75. Phosphoribosylaminoimidazole-Succinocarboxamide Synthetase, EC 6.3.2.6
   ATP + L-Aspartate + 5'-Phosphoribosyl-4-carboxy-5-aminoimidazole => ADP + Phosphate + 2 H+ + SAICAR  (cytosol)
   Genes: cso:CLS_13870

76. Adenylokinase, EC 2.7.4.3
   ATP + AMP + H+ <=> 2 ADP  (cytosol)
   Genes: csci:HDCHBGLK_00514

Genes: cthd:CDO33_11130, msv:Mesil_0133, mfun:GXM21_07690, ccb:Clocel_1523, dsy:DSY0154, jlv:G3257_22520, aaxa:NCTC10138_00241, saf:SULAZ_1426, cbae:COR50_00485, dvl:Dvul_0060, acac:EYQ97_08600, law:LACWKB8_0721, nio:NITINOP_1277, rpb:RPB_1042, pcay:FRD00_13355, bju:BJ6T_83700, brk:CWS35_01960, cad:Curi_c25190, gbm:Gbem_1629, boi:BLM15_06860, sno:Snov_3279, ksc:CD178_02331, ckl:CKL_1795, rto:RTO_09410, cbol:CGC65_24730, nth:Nther_1288, csci:HDCHBGLK_00256, cpro:CPRO_04790, csci:HDCHBGLK_03415, emx:FKV68_21460, len:LEP3755_10520, aba:Acid345_2395, sulr:B649_05835, rrs:RoseRS_2694, lbo:LBWT_16550, rgn:RGna_17350, smon:AWR27_17165, pos:DT070_08475, mtun:MTUNDRAET4_3141, dar:Daro_1897, ter:Tery_3412, arp:NIES39_E02730, lfs:HFV01_24045, bof:FQV39_14950, syf:Synpcc7942_2454, csci:HDCHBGLK_01302, rob:CK5_20980, rgn:RGna_01205, csci:HDCHBGLK_02780, pgq:FK545_07360, adg:Adeg_1137, rto:RTO_15710, rgn:RGna_07710, bpro:PMF13cell1_05378, ruk:A4V00_16220, clt:CM240_2724, erm:EYR00_11420, cbol:CGC65_17105, cbol:CGC65_17095, bsu:BSU32510, mtho:MOTHE_c19970, csci:HDCHBGLK_00925, elm:ELI_2095, bana:BARAN1_0251, mdv:C5Q96_06450, sgo:SGO_0096, blab:EYS05_07315, csci:HDCHBGLK_02898, tid:Thein_0147, rgn:RGna_02200, csci:HDCHBGLK_01009, carg:RSJ17_20490, rgn:RGna_07980, ntr:B0W44_04475, pbq:C3V37_07720, rgn:RGna_07700, saf:SULAZ_0115, bvu:BVU_3098, csci:HDCHBGLK_00266, cbol:CGC65_17065, ccoh:SAMEA4530647_0482, rto:RTO_23430, tlt:OCC_09334, bcv:Bcav_1499, mla:Mlab_0185, rgn:RGna_04770, csci:HDCHBGLK_02216, rgn:RGna_03470, lacy:A4V08_02865, kgy:EHF36_08190, csci:HDCHBGLK_03346, bpro:PMF13cell1_01493, csci:HDCHBGLK_01731, lacy:A4V08_02870, cbol:CGC65_17050, rgn:RGna_06030, rgn:RGna_06035, cso:CLS_13870, csci:HDCHBGLK_00514, rgn:RGna_07705, csci:HDCHBGLK_02153, rto:RTO_29270, ehl:EHLA_2614

Subsystem: Purine metabolism